A KEGG organism pathway
Organism: Halosimplex rubrum (Prokaryotes > Archaea > Methanobacteriota > Halosimplex) (part 4 of 5)
The steps and any description are KEGG's general ones. This genome's genes are matched to them by orthology.

Further reactions:
* 3-Ketopimeloyl-[acp] methyl ester <=> 3-Hydroxypimeloyl-[acp] methyl ester. 3-Ketopimeloyl-[acp] methyl ester + NADPH + H+ <=> 3-Hydroxypimeloyl-[acp] methyl ester + NADP+ (R10120, EC 1.1.1.100). Catalysed by 3-oxoacyl-[acyl-carrier protein] reductase: HZS55_04315, fabG, HZS55_21410.
* Uridine <=> alpha-D-Ribose 1-phosphate. Uridine + Orthophosphate <=> Uracil + alpha-D-Ribose 1-phosphate (R01876, EC 2.4.2.3). Catalysed by uridine phosphorylase: HZS55_17310.
* Guanosine <=> alpha-D-Ribose 1-phosphate. Guanosine + Orthophosphate <=> Guanine + alpha-D-Ribose 1-phosphate (R02147, EC 2.4.2.15). Catalysed by guanosine phosphorylase: HZS55_02250.
* D-Ribose 1,5-bisphosphate <=> D-Ribulose 1,5-bisphosphate (R10555, EC 5.3.1.29). Catalysed by ribose 1,5-bisphosphate isomerase: HZS55_15410.
* Adenylyl-[sulfur-carrier protein] <=> Thiocarboxy-[sulfur-carrier protein]. [Enzyme]-S-sulfanylcysteine + Adenylyl-[sulfur-carrier protein] + Reduced acceptor <=> AMP + Thiocarboxy-[sulfur-carrier protein] + [Enzyme]-cysteine + Acceptor (R07461, EC 2.8.1.4). Catalysed by tRNA uracil 4-sulfurtransferase: HZS55_17490.
* beta-D-Glucuronoside <=> D-Glucuronate. H2O + beta-D-Glucuronoside <=> D-Glucuronate + Alcohol (R01478, EC 3.2.1.31). Catalysed by beta-glucuronidase: HZS55_16690.
* (GlcA)2 (GlcNAc)1 (S)1 <=> (GlcA)1 (GlcNAc)1 (S)1. G13040 + H2O <=> G09660 + D-Glucuronate (R07818, EC 3.2.1.31). Catalysed by beta-glucuronidase: HZS55_16690.
* (3S)-3-Hydroxyadipyl-CoA <=> 3-Oxoadipyl-CoA. (3S)-3-Hydroxyadipyl-CoA + NAD+ <=> 3-Oxoadipyl-CoA + NADH + H+ (R06941, EC 1.1.1.157). Catalysed by 3-hydroxybutyryl-CoA dehydrogenase: HZS55_09665, HZS55_18650.
* 3-Oxoadipyl-CoA <=> Succinyl-CoA. Succinyl-CoA + Acetyl-CoA <=> CoA + 3-Oxoadipyl-CoA (R00829, EC 2.3.1.16). Catalysed by acetyl-CoA acyltransferase: HZS55_21440.
* L-Leucine <=> 4-Methyl-2-oxopentanoate. L-Leucine + 2-Oxoglutarate <=> 4-Methyl-2-oxopentanoate + L-Glutamate (R01090, EC 2.6.1.42). Catalysed by branched-chain amino acid aminotransferase: HZS55_00895, HZS55_01430.
* Oxaloacetate <=> L-Aspartate. L-Aspartate + 2-Oxoglutarate <=> Oxaloacetate + L-Glutamate (R00355, EC 2.6.1.1). Catalysed by aspartate aminotransferase: HZS55_10520, HZS55_20615.
* 5-Formyl-5,6,7,8-tetrahydromethanopterin <=> 5,10-Methenyltetrahydromethanopterin. 5,10-Methenyltetrahydromethanopterin + H2O <=> 5-Formyl-5,6,7,8-tetrahydromethanopterin + H+ (R03464, EC 3.5.4.27). Catalysed by methenyltetrahydromethanopterin cyclohydrolase: HZS55_12710.
* 5,10-Methylenetetrahydromethanopterin <=> 5-Methyl-5,6,7,8-tetrahydromethanopterin. 5,10-Methylenetetrahydromethanopterin + Reduced coenzyme F420 <=> 5-Methyl-5,6,7,8-tetrahydromethanopterin + Coenzyme F420 (R04464, EC 1.5.98.2). Catalysed by 5,10-methylenetetrahydromethanopterin reductase: HZS55_02155.
* N-Acetyl-L-citrulline <=> L-Citrulline. N-Acetyl-L-citrulline + H2O <=> Acetate + L-Citrulline (R09107, EC 3.5.1.16). Catalysed by acetylornithine deacetylase: HZS55_06565.
* Indoleglycerol phosphate <=> Indole. Indoleglycerol phosphate <=> Indole + D-Glyceraldehyde 3-phosphate (R02340, EC 4.2.1.20). Catalysed by tryptophan synthase alpha chain: HZS55_09300; tryptophan synthase beta chain: trpB.
* Nitrite <=> Nitric oxide. Nitric oxide + H2O + Ferricytochrome c <=> Nitrite + Ferrocytochrome c + H+ (R00783, EC 1.7.2.1). Catalysed by nitrite reductase (NO-forming): nirK (HZS55_03375).
* Nitrite <=> Nitric oxide. Nitric oxide + H2O + Oxidized azurin <=> Nitrite + Reduced azurin + H+ (R00785, EC 1.7.2.1). Catalysed by nitrite reductase (NO-forming): nirK.
* 7,8-Dihydroneopterin 3'-triphosphate <=> 6-Carboxy-5,6,7,8-tetrahydropterin. 7,8-Dihydroneopterin 3'-triphosphate + H2O <=> 6-Carboxy-5,6,7,8-tetrahydropterin + Acetaldehyde + Triphosphate (R09959, EC 4.1.2.50). Catalysed by 6-pyruvoyltetrahydropterin/6-carboxytetrahydropterin synthase: HZS55_20780.
* 6-Carboxy-5,6,7,8-tetrahydropterin <=> 7-Carboxy-7-carbaguanine. 6-Carboxy-5,6,7,8-tetrahydropterin <=> 7-Carboxy-7-carbaguanine + Ammonia (R10002, EC 4.3.99.3). Catalysed by 7-carboxy-7-deazaguanine synthase: HZS55_20785.
* 7-Carboxy-7-carbaguanine <=> 7-Cyano-7-carbaguanine. 2 ATP + Ammonia + 7-Carboxy-7-carbaguanine <=> 2 AMP + 2 Diphosphate + 7-Cyano-7-carbaguanine (R09978, EC 6.3.4.20). Catalysed by 7-cyano-7-deazaguanine synthase: queC (HZS55_20790).
* Acetate <=> Acetyl-CoA. ATP + Acetate + CoA <=> AMP + Diphosphate + Acetyl-CoA (R00235, EC 6.2.1.1). Catalysed by acetyl-CoA synthetase: acs (HZS55_11740), HZS55_11750, HZS55_19740.
* IMP <=> Inosine. IMP + H2O <=> Inosine + Orthophosphate (R01126, EC 3.1.3.5). Catalysed by 5'/3'-nucleotidase: surE (HZS55_16265).
* AMP <=> Adenosine. AMP + H2O <=> Adenosine + Orthophosphate (R00183, EC 3.1.3.5). Catalysed by 5'/3'-nucleotidase: surE.
* 2-trans,6-trans-Farnesal <=> Farnesoic acid. 2-trans,6-trans-Farnesal + NAD+ + H2O <=> Farnesoic acid + NADH + H+ (R08146, EC 1.2.1.3). Catalysed by aldehyde dehydrogenase (NAD+): HZS55_14845, HZS55_16195.
* 7,8-Diaminononanoate <=> Dethiobiotin. ATP + 7,8-Diaminononanoate + CO2 <=> ADP + Orthophosphate + Dethiobiotin (R03182, EC 6.3.3.3). Catalysed by dethiobiotin synthetase: bioD.
* L-Threonine <=> 2-Oxobutanoate. L-Threonine <=> 2-Oxobutanoate + Ammonia (R00996, EC 4.3.1.19). Catalysed by threonine dehydratase: HZS55_03510.
* L-Tryptophan <=> 7-Chloro-L-tryptophan. L-Tryptophan + FADH2 + Cl- + Oxygen + H+ <=> 7-Chloro-L-tryptophan + FAD + 2 H2O (R09570, EC 1.14.19.9). Catalysed by tryptophan 7-halogenase: HZS55_06640.
* 7,8-Dihydroneopterin 3'-triphosphate <=> 6-Pyruvoyltetrahydropterin. 7,8-Dihydroneopterin 3'-triphosphate <=> 6-Pyruvoyltetrahydropterin + Triphosphate (R04286, EC 4.2.3.12). Catalysed by 6-pyruvoyltetrahydropterin/6-carboxytetrahydropterin synthase: HZS55_20780.
* L-Tyrosine <=> Tyramine. L-Tyrosine <=> Tyramine + CO2 (R00736, EC 4.1.1.25). Catalysed by tyrosine decarboxylase / aspartate 1-decarboxylase: mfnA (HZS55_08855).
* Ammonia <=> L-Glutamine. ATP + L-Glutamate + Ammonia <=> ADP + Orthophosphate + L-Glutamine (R00253, EC 6.3.1.2). Catalysed by glutamine synthetase: glnA (HZS55_02540).
* Very-long-chain acyl-CoA <=> Very-long-chain alpha-carboxyacyl-CoA. ATP + Very-long-chain acyl-CoA + HCO3- <=> ADP + Orthophosphate + Very-long-chain alpha-carboxyacyl-CoA (R13256, EC 6.4.1.-). Catalysed by acetyl-CoA/propionyl-CoA/long-chain acyl-CoA carboxylase, biotin carboxylase, biotin carboxyl carrier protein: HZS55_18735.
* (2R)-O-Phospho-3-sulfolactate <=> (2R)-3-Sulfolactate. (2R)-O-Phospho-3-sulfolactate + H2O <=> (2R)-3-Sulfolactate + Orthophosphate (R05789, EC 3.1.3.71). Catalysed by 2-phosphosulfolactate phosphatase: HZS55_04470.
* (2R)-3-Sulfolactate <=> 3-Sulfopyruvate. (2R)-3-Sulfolactate + NAD+ <=> 3-Sulfopyruvate + NADH + H+ (R07136, EC 1.1.1.37). Catalysed by malate dehydrogenase: HZS55_03700.
* N-Acetylornithine <=> L-Ornithine. N-Acetylornithine + H2O <=> Acetate + L-Ornithine (R00669, EC 3.5.1.16). Catalysed by acetylornithine deacetylase: HZS55_06565.
* L-Arginine <=> L-Ornithine + Urea. L-Arginine + H2O <=> L-Ornithine + Urea (R00551, EC 3.5.3.1). Catalysed by arginase: rocF (HZS55_17345).
* D-Glucuronate <=> D-Fructuronate (R01482, EC 5.3.1.12). Catalysed by glucuronate isomerase: uxaC (HZS55_16645).
* D-Mannonate <=> 2-Dehydro-3-deoxy-D-gluconate. D-Mannonate <=> 2-Dehydro-3-deoxy-D-gluconate + H2O (R05606, EC 4.2.1.8). Catalysed by mannonate dehydratase: HZS55_02750, HZS55_16630, HZS55_17025.
* L-Aspartate <=> beta-Alanine. L-Aspartate <=> beta-Alanine + CO2 (R00489, EC 4.1.1.11). Catalysed by tyrosine decarboxylase / aspartate 1-decarboxylase: mfnA.
* Propanoyl-CoA <=> Propenoyl-CoA. Electron-transferring flavoprotein + Propanoyl-CoA <=> Reduced electron-transferring flavoprotein + Propenoyl-CoA (R04432, EC 1.3.8.1). Catalysed by butyryl-CoA dehydrogenase: HZS55_17645.
* D-Galacturonate <=> D-Tagaturonate (R01983, EC 5.3.1.12). Catalysed by glucuronate isomerase: uxaC.
* D-Altronate <=> 2-Dehydro-3-deoxy-D-gluconate. D-Altronate <=> 2-Dehydro-3-deoxy-D-gluconate + H2O (R01540, EC 4.2.1.7). Catalysed by altronate dehydratase small subunit: HZS55_19660; altronate dehydratase large subunit: HZS55_19655, HZS55_19665.
* 3-Aminopropanal <=> beta-Alanine. 3-Aminopropanal + NAD+ + H2O <=> beta-Alanine + NADH + H+ (R00904, EC 1.2.1.3). Catalysed by aldehyde dehydrogenase (NAD+): HZS55_14845, HZS55_16195.
* L-Glutamate + L-Cysteine <=> gamma-L-Glutamyl-L-cysteine. ATP + L-Glutamate + L-Cysteine <=> ADP + Orthophosphate + gamma-L-Glutamyl-L-cysteine (R00894, EC 6.3.2.2). Catalysed by glutamate---cysteine ligase / carboxylate-amine ligase: HZS55_18515.
* UDP-N-acetyl-2-amino-2-deoxy-D-glucuronate <=> UDP-2-acetamido-2-deoxy-alpha-D-ribo-hex-3-uluronate. UDP-N-acetyl-2-amino-2-deoxy-D-glucuronate + NAD+ <=> UDP-2-acetamido-2-deoxy-alpha-D-ribo-hex-3-uluronate + NADH + H+ (R10140, EC 1.1.1.335). Catalysed by UDP-N-acetyl-2-amino-2-deoxyglucuronate dehydrogenase: HZS55_01030, HZS55_22175.
* 1D-myo-Inositol 3-phosphate <=> myo-Inositol. 1D-myo-Inositol 3-phosphate + H2O <=> myo-Inositol + Orthophosphate (R01187, EC 3.1.3.25). Catalysed by myo-inositol-1(or 4)-monophosphatase: HZS55_01515, HZS55_01525, HZS55_01575, HZS55_02145, HZS55_18300.
* N4-Acetylaminobutanal <=> 4-Acetamidobutanoate. N4-Acetylaminobutanal + NAD+ + H2O <=> 4-Acetamidobutanoate + NADH + H+ (R05050, EC 1.2.1.3). Catalysed by aldehyde dehydrogenase (NAD+): HZS55_14845, HZS55_16195.
* (S)-Malate <=> Pyruvate + CO2. (S)-Malate + NADP+ <=> Pyruvate + CO2 + NADPH + H+ (R00216, EC 1.1.1.40). Catalysed by malate dehydrogenase (oxaloacetate-decarboxylating)(NADP+): HZS55_12060, HZS55_17055.
* 3'-Phosphoadenylyl sulfate <=> Sulfite. Thioredoxin + 3'-Phosphoadenylyl sulfate <=> Thioredoxin disulfide + Sulfite + Adenosine 3',5'-bisphosphate (R02021, EC 1.8.4.8). Catalysed by phosphoadenosine phosphosulfate reductase: HZS55_20630.
* UDP-alpha-D-galactose <=> UDP-glucose. UDP-glucose <=> UDP-alpha-D-galactose (R00291, EC 5.1.3.2). Catalysed by UDP-glucose 4-epimerase: HZS55_05665, HZS55_06175, HZS55_10915, HZS55_16120, HZS55_17340.
* 2-Oxo-2,3-dihydrofuran-5-acetate <=> 3-Oxoadipate. 2-Oxo-2,3-dihydrofuran-5-acetate + H2O <=> 3-Oxoadipate (R02991, EC 3.1.1.24). Catalysed by 3-oxoadipate enol-lactonase: HZS55_12220.
* 2,5-Dioxopentanoate <=> 2-Oxoglutarate. 2,5-Dioxopentanoate + NADP+ + H2O <=> 2-Oxoglutarate + NADPH + H+ (R00264, EC 1.2.1.26, 1.2.1.3). Catalysed by aldehyde dehydrogenase (NAD+): HZS55_14845, HZS55_16195; 2,5-dioxopentanoate dehydrogenase: HZS55_16500.
* L-Proline <=> (S)-1-Pyrroline-5-carboxylate. L-Proline + Quinone <=> (S)-1-Pyrroline-5-carboxylate + Hydroquinone (R01253, EC 1.5.5.2). Catalysed by proline dehydrogenase: HZS55_01310.
* GMP <=> Guanosine. GMP + H2O <=> Guanosine + Orthophosphate (R01227, EC 3.1.3.5). Catalysed by 5'/3'-nucleotidase: surE.
* alpha-D-Glucose 6-phosphate <=> D-Glucose 1-phosphate. D-Glucose 1-phosphate <=> alpha-D-Glucose 6-phosphate (R00959, EC 5.4.2.2). Catalysed by phosphomannomutase / phosphoglucomutase: glmM.
* Pectin <=> Pectate. Pectin + n H2O <=> n Methanol + Pectate (R02362, EC 3.1.1.11). Catalysed by pectinesterase: HZS55_13465.
* Digalacturonate <=> D-Galacturonate. Digalacturonate + H2O <=> 2 D-Galacturonate (R07413, EC 3.2.1.67). Catalysed by galacturan 1,4-alpha-galacturonidase: HZS55_16615.
* 4,5-Dihydroxyphthalate <=> 3,4-Dihydroxybenzoate. 4,5-Dihydroxyphthalate <=> 3,4-Dihydroxybenzoate + CO2 (R01635, EC 4.1.1.55). Catalysed by 4,5-dihydroxyphthalate decarboxylase: HZS55_08175, HZS55_08200.
* Phosphatidylserine <=> Phosphatidylethanolamine. Phosphatidylserine <=> Phosphatidylethanolamine + CO2 (R02055, EC 4.1.1.65). Catalysed by phosphatidylserine decarboxylase: HZS55_04860.
* Dihydrolipoylprotein <=> Enzyme N6-(dihydrolipoyl)lysine. Dihydrolipoylprotein + Lipoyl-carrier protein E2 <=> Glycine cleavage system H + Enzyme N6-(dihydrolipoyl)lysine (R12432, EC 2.3.1.204). Catalysed by lipoyl-[GcvH]:protein N-lipoyltransferase: HZS55_07075.
* L-Arogenate <=> L-Phenylalanine. L-Arogenate <=> L-Phenylalanine + H2O + CO2 (R00691, EC 4.2.1.51). Catalysed by prephenate dehydratase: pheA.
* UDP-glucose <=> UDP-6-sulfoquinovose. UDP-glucose + Sulfite <=> UDP-6-sulfoquinovose + H2O (R05775, EC 3.13.1.1). Catalysed by UDP-sulfoquinovose synthase: HZS55_05790.
* Nitrate <=> Nitrite. Nitrate + Hydroquinone <=> Nitrite + Quinone + H2O (R09497, EC 1.7.5.1). Catalysed by nitrate reductase / nitrite oxidoreductase, alpha subunit: HZS55_10790; nitrate reductase / nitrite oxidoreductase, beta subunit: HZS55_10785.
* Starch <=> D-Glucose 1-phosphate. Starch + Orthophosphate <=> Amylose + D-Glucose 1-phosphate (R02111, EC 2.4.1.1). Catalysed by 4-alpha-glucanotransferase: malQ (HZS55_18120).
* D-Glucose 1-phosphate <=> D-Glucose 6-phosphate (R08639, EC 5.4.2.2). Catalysed by phosphomannomutase / phosphoglucomutase: glmM.
* Hexadecanoic acid <=> Palmitoyl-CoA. ATP + Hexadecanoic acid + CoA <=> AMP + Palmitoyl-CoA + Diphosphate (R01280, EC 6.2.1.3). Catalysed by long-chain-fatty-acid---CoA ligase: HZS55_18480.
* Ubiquinone + NADH + H+ => Ubiquinol + NAD+. Ubiquinone + NADH + H+ + 4 H+ <=> Ubiquinol + NAD+ + 4 H+ (R11945, EC 7.1.1.2). Catalysed by NADH-quinone oxidoreductase subunit B: HZS55_10550; NADH-quinone oxidoreductase subunit H: HZS55_10560; NADH-quinone oxidoreductase subunit I: HZS55_10565; NADH-quinone oxidoreductase subunit J: HZS55_11905, HZS55_11910; NADH-quinone oxidoreductase subunit K: nuoK (HZS55_11900); NADH-quinone oxidoreductase subunit L: nuoL (HZS55_11895); NADH-quinone oxidoreductase subunit M: HZS55_11890; NADH-quinone oxidoreductase subunit N: HZS55_11885; NADH-quinone oxidoreductase subunit C/D: HZS55_07580, HZS55_10555.
* D-Ribose 5-phosphate <=> 5-Phospho-alpha-D-ribose 1-diphosphate. ATP + D-Ribose 5-phosphate <=> AMP + 5-Phospho-alpha-D-ribose 1-diphosphate (R01049, EC 2.7.6.1). Catalysed by ribose-phosphate pyrophosphokinase: prs (HZS55_02595).
* D-Ribose 5-phosphate + D-Glyceraldehyde 3-phosphate + L-Glutamine <=> Pyridoxal phosphate. D-Ribose 5-phosphate + D-Glyceraldehyde 3-phosphate + L-Glutamine <=> Pyridoxal phosphate + L-Glutamate + 3 H2O + Orthophosphate (R10089, EC 4.3.3.6). Catalysed by pyridoxal 5'-phosphate synthase pdxS subunit: pdxS (HZS55_13155); pyridoxal 5'-phosphate synthase pdxT subunit: pdxT (HZS55_00500).
* 2-Oxoadipate <=> Glutaryl-CoA. 2-Oxoadipate + CoA + NAD+ <=> Glutaryl-CoA + CO2 + NADH + H+ (R01933, EC 1.2.1.-). Catalysed by dihydrolipoyl dehydrogenase: lpdA.
* Cadaverine <=> N-Hydroxycadaverine. Cadaverine + FADH2 + Oxygen <=> N-Hydroxycadaverine + FAD + H2O (R13598, EC 1.14.13.-). Catalysed by putrescine/cadaverine/1,3-diaminopropane N-hydroxylase: HZS55_05370.
* 3-Oxostearoyl-[acp] <=> (3R)-3-Hydroxyoctadecanoyl-[acyl-carrier protein]. 3-Oxostearoyl-[acp] + NADPH + H+ <=> (3R)-3-Hydroxyoctadecanoyl-[acyl-carrier protein] + NADP+ (R07763, EC 1.1.1.100). Catalysed by 3-oxoacyl-[acyl-carrier protein] reductase: HZS55_04315, fabG, HZS55_21410.
* Octanoic acid <=> [Lipoyl-carrier protein E2]-N6-octanoyl-L-lysine. ATP + Octanoic acid + Lipoyl-carrier protein E2 <=> [Lipoyl-carrier protein E2]-N6-octanoyl-L-lysine + AMP + Diphosphate (R12429, EC 6.3.1.20). Catalysed by lipoate---protein ligase: HZS55_07590.
* Retinol <=> Retinal. Retinol + NAD+ <=> Retinal + NADH + H+ (R02124, EC 1.1.1.1). Catalysed by alcohol dehydrogenase: HZS55_03145, HZS55_15140.
* Acetoacetyl-CoA <=> (S)-3-Hydroxybutanoyl-CoA. (S)-3-Hydroxybutanoyl-CoA + NADP+ <=> Acetoacetyl-CoA + NADPH + H+ (R01976, EC 1.1.1.157). Catalysed by 3-hydroxybutyryl-CoA dehydrogenase: HZS55_09665, HZS55_18650.
* (R)-3-Hydroxybutanoyl-CoA <=> Poly-beta-hydroxybutyrate. n (R)-3-Hydroxybutanoyl-CoA <=> Poly-beta-hydroxybutyrate + n CoA (R04254, EC 2.3.1.304). Catalysed by poly[(R)-3-hydroxyalkanoate] polymerase subunit PhaC: phaC (HZS55_01235); poly[(R)-3-hydroxyalkanoate] polymerase subunit PhaE: HZS55_01230.
* 3-Oxopropanoate <=> beta-Alanine. beta-Alanine + 2-Oxoglutarate <=> 3-Oxopropanoate + L-Glutamate (R00908, EC 2.6.1.19). Catalysed by 4-aminobutyrate aminotransferase: HZS55_17995.
* Propanoyl-CoA <=> 2-Methylacetoacetyl-CoA. Propanoyl-CoA + Acetyl-CoA <=> CoA + 2-Methylacetoacetyl-CoA (R00927, EC 2.3.1.16). Catalysed by acetyl-CoA acyltransferase: HZS55_21440.
* L-Glutamate <=> L-Glutamine. L-Glutamine + H2O <=> L-Glutamate + Ammonia (R00256, EC 3.5.1.2, 6.3.5.5). Catalysed by carbamoyl-phosphate synthase large subunit: carB; carbamoyl-phosphate synthase small subunit: carA; phosphoribosylformylglycinamidine synthase subunit PurQ / glutaminase: purQ.
* 2-Oxoglutarate <=> L-Glutamate. L-Glutamate + NAD+ + H2O <=> 2-Oxoglutarate + Ammonia + NADH + H+ (R00243, EC 1.4.1.3). Catalysed by glutamate dehydrogenase (NAD(P)+): HZS55_04675, HZS55_11315, HZS55_11670, HZS55_17715.
* 2-Hydroxy-3-oxopropanoate <=> 2-Dehydro-3-deoxy-D-glucarate. 2-Hydroxy-3-oxopropanoate + Pyruvate <=> 2-Dehydro-3-deoxy-D-glucarate (R03277, EC 4.1.2.20). Catalysed by 2-dehydro-3-deoxyglucarate aldolase: HZS55_10375.
* (4R)-4-Hydroxy-2-oxoglutarate <=> L-erythro-4-Hydroxyglutamate. L-erythro-4-Hydroxyglutamate + 2-Oxoglutarate <=> (4R)-4-Hydroxy-2-oxoglutarate + L-Glutamate (R05052, EC 2.6.1.1). Catalysed by aspartate aminotransferase: HZS55_10520, HZS55_20615.
* Hydroxypyruvate <=> 2-Hydroxy-3-oxopropanoate (R01394, EC 5.3.1.22). Catalysed by hydroxypyruvate isomerase: HZS55_16625.
* Glycine <=> L-Threonine. L-Threonine <=> Glycine + Acetaldehyde (R00751, EC 4.1.2.48). Catalysed by threonine aldolase: HZS55_03615.
* Acetate <=> Acetyl-CoA. ATP + Acetate + CoA <=> ADP + Acetyl-CoA + Orthophosphate (R00229, EC 6.2.1.13). Catalysed by acetate---CoA ligase (ADP-forming): HZS55_15545.
* Acetate <=> Acetyl adenylate. ATP + Acetate <=> Diphosphate + Acetyl adenylate (R00316, EC 6.2.1.1). Catalysed by acetyl-CoA synthetase: acs, HZS55_11750, HZS55_19740.
* Acetyl adenylate <=> Acetyl-CoA. Acetyl adenylate + CoA <=> AMP + Acetyl-CoA (R00236, EC 6.2.1.1). Catalysed by acetyl-CoA synthetase: acs, HZS55_11750, HZS55_19740.
* Acetaldehyde <=> Acetate. Acetaldehyde + NAD+ + H2O <=> Acetate + NADH + H+ (R00710, EC 1.2.1.3). Catalysed by aldehyde dehydrogenase (NAD+): HZS55_14845, HZS55_16195.
* alpha-D-Ribose 1-methylphosphonate 5-triphosphate <=> alpha-D-Ribose 1-methylphosphonate 5-phosphate. alpha-D-Ribose 1-methylphosphonate 5-triphosphate + H2O <=> alpha-D-Ribose 1-methylphosphonate 5-phosphate + Diphosphate (R10186, EC 3.6.1.63). Catalysed by alpha-D-ribose 1-methylphosphonate 5-triphosphate diphosphatase: HZS55_10845.
* alpha-D-Ribose 1,2-cyclic phosphate 5-phosphate <=> D-Ribose 1,5-bisphosphate. alpha-D-Ribose 1,2-cyclic phosphate 5-phosphate + H2O <=> D-Ribose 1,5-bisphosphate (R10205, EC 3.1.4.55). Catalysed by phosphoribosyl 1,2-cyclic phosphate phosphodiesterase: HZS55_02185, HZS55_04020.
* Pyruvate <=> (R)-Lactate. (R)-Lactate + 2 Ferricytochrome c <=> Pyruvate + 2 Ferrocytochrome c + 2 H+ (R00197, EC 1.1.2.4). Catalysed by D-lactate dehydrogenase (cytochrome): HZS55_00700.
* Acetyl phosphate <=> Acetate. Acetyl phosphate + H2O <=> Acetate + Orthophosphate (R00317, EC 3.6.1.7). Catalysed by acylphosphatase: HZS55_10085.
* L-Cysteate <=> 3-Sulfopyruvate. L-Cysteate + 2-Oxoglutarate <=> 3-Sulfopyruvate + L-Glutamate (R02433, EC 2.6.1.1). Catalysed by aspartate aminotransferase: HZS55_10520, HZS55_20615.
* Pyruvate <=> Mercaptopyruvate. Mercaptopyruvate + Thioredoxin <=> Hydrogen sulfide + Pyruvate + Thioredoxin disulfide (R03105, EC 2.8.1.2). Catalysed by thiosulfate/3-mercaptopyruvate sulfurtransferase: HZS55_06730, HZS55_06735, HZS55_17560.
* 3-Sulfinylpyruvate <=> 3-Sulfino-L-alanine. 3-Sulfino-L-alanine + 2-Oxoglutarate <=> 3-Sulfinylpyruvate + L-Glutamate (R02619, EC 2.6.1.1). Catalysed by aspartate aminotransferase: HZS55_10520, HZS55_20615.
* Mercaptopyruvate <=> L-Cysteine. L-Cysteine + 2-Oxoglutarate <=> Mercaptopyruvate + Glutamate (R00896, EC 2.6.1.1). Catalysed by aspartate aminotransferase: HZS55_10520, HZS55_20615.
* Phosphoenolpyruvate <=> Pyruvate. Nucleoside triphosphate + Pyruvate <=> NDP + Phosphoenolpyruvate (R02320, EC 2.7.1.40). Catalysed by pyruvate kinase: pyk.
* Phosphoenolpyruvate <=> Enolpyruvoyl-2-diphospho-5'-guanosine. Phosphoenolpyruvate + GTP <=> Enolpyruvoyl-2-diphospho-5'-guanosine + Diphosphate (R12646, EC 2.7.7.105). Catalysed by 2-phospho-L-lactate/phosphoenolpyruvate guanylyltransferase: cofC.
* Enolpyruvoyl-2-diphospho-5'-guanosine <=> Dehydro coenzyme F420-0. Enolpyruvoyl-2-diphospho-5'-guanosine + 7,8-Didemethyl-8-hydroxy-5-deazariboflavin <=> GMP + Dehydro coenzyme F420-0 (R12648, EC 2.7.8.28). Catalysed by LPPG:FO 2-phospho-L-lactate transferase: HZS55_20720.
* Oxaloacetate <=> L-Aspartate. L-Aspartate + H2O + Oxygen <=> Oxaloacetate + Ammonia + Hydrogen peroxide (R00357, EC 1.4.3.16). Catalysed by L-aspartate oxidase: HZS55_01160.
* L-Threonine O-3-phosphate <=> D-1-Aminopropan-2-ol O-phosphate. L-Threonine O-3-phosphate <=> D-1-Aminopropan-2-ol O-phosphate + CO2 (R06530, EC 4.1.1.81). Catalysed by threonine-phosphate decarboxylase: HZS55_07805.
* 2-Oxoglutarate <=> Succinyl-CoA. 2-Oxoglutarate + CoA + NAD+ <=> Succinyl-CoA + CO2 + NADH + H+ (R08549, EC 1.2.1.105). Catalysed by dihydrolipoyl dehydrogenase: lpdA.
* D-Glutamate <=> D-Glutamine. D-Glutamine + H2O <=> D-Glutamate + Ammonia (R01579, EC 3.5.1.2). Catalysed by phosphoribosylformylglycinamidine synthase subunit PurQ / glutaminase: purQ.
* trans,trans-Farnesyl diphosphate <=> Squalene. 2 trans,trans-Farnesyl diphosphate + NADPH + H+ <=> Squalene + 2 Diphosphate + NADP+ (R06223, EC 2.5.1.21). Catalysed by farnesyl-diphosphate farnesyltransferase: HZS55_18095.
* 5'-Methylthioadenosine <=> 5'-S-Methyl-5'-thioinosine. 5'-Methylthioadenosine + H2O <=> 5'-S-Methyl-5'-thioinosine + Ammonia (R09660, EC 3.5.4.31). Catalysed by 5-methylthioadenosine/S-adenosylhomocysteine deaminase: HZS55_03175.
* 2-Hydroxy-6-oxoocta-2,4,7-trienoate <=> 3-Vinylcatechol. 3-Vinylcatechol + Oxygen <=> 2-Hydroxy-6-oxoocta-2,4,7-trienoate (R05404, EC 1.13.11.2). Catalysed by catechol 2,3-dioxygenase: HZS55_21220.
* 2-Methylpropanoyl-CoA <=> 2-Methylprop-2-enoyl-CoA. 2-Methylpropanoyl-CoA + Acceptor <=> 2-Methylprop-2-enoyl-CoA + Reduced acceptor (R02661, EC 1.3.8.1). Catalysed by butyryl-CoA dehydrogenase: HZS55_17645.
* (S)-Methylmalonate semialdehyde <=> Methylmalonate. (S)-Methylmalonate semialdehyde + NAD+ + H2O <=> Methylmalonate + NADH + H+ (R03869, EC 1.2.1.3). Catalysed by aldehyde dehydrogenase (NAD+): HZS55_14845, HZS55_16195.
* L-Phenylalanine <=> 2-Phenylacetamide. L-Phenylalanine + Oxygen <=> 2-Phenylacetamide + CO2 (R00698, EC 1.11.1.21). Catalysed by catalase-peroxidase: katG (HZS55_22215).
* Mandelonitrile <=> Prunasin. Prunasin + H2O <=> Mandelonitrile + D-Glucose (R02558, EC 3.2.1.21). Catalysed by beta-glucosidase: HZS55_06660, HZS55_13380, HZS55_21590.
* Prunasin <=> Amygdalin. Prunasin + D-Glucose <=> Amygdalin + H2O (R02985, EC 3.2.1.21). Catalysed by beta-glucosidase: HZS55_06660, HZS55_13380, HZS55_21590.
* Quercetin <=> Isoquercitrin. Isoquercitrin + H2O <=> Quercetin + beta-D-Glucose (R13065, EC 3.2.1.21). Catalysed by beta-glucosidase: HZS55_06660, HZS55_13380, HZS55_21590.
* 4-Coumaryl alcohol <=> p-Hydroxyphenyl lignin (R04007, EC 1.11.1.21). Catalysed by catalase-peroxidase: katG.
* Coniferyl alcohol <=> Guaiacyl lignin (R02596, EC 1.11.1.21). Catalysed by catalase-peroxidase: katG.
* Sinapyl alcohol <=> Syringyl lignin (R03919, EC 1.11.1.21). Catalysed by catalase-peroxidase: katG.
* Itaconate <=> Itaconyl-CoA. ATP + Itaconate + CoA <=> ADP + Orthophosphate + Itaconyl-CoA (R02404, EC 6.2.1.5). Catalysed by succinyl-CoA synthetase alpha subunit: sucD; succinyl-CoA synthetase beta subunit: sucC.
* Glycerone phosphate <=> Methylglyoxal. Glycerone phosphate <=> Methylglyoxal + Orthophosphate (R01016, EC 4.2.3.3). Catalysed by methylglyoxal synthase: HZS55_00420.
* 6-Deoxy-5-ketofructose 1-phosphate <=> 2-Amino-3,7-dideoxy-D-threo-hept-6-ulosonic acid. L-Aspartate 4-semialdehyde + 6-Deoxy-5-ketofructose 1-phosphate <=> 2-Amino-3,7-dideoxy-D-threo-hept-6-ulosonic acid + Hydroxypyruvaldehyde phosphate (R08568, EC 2.2.1.10). Catalysed by fructose-bisphosphate aldolase / 2-amino-3,7-dideoxy-D-threo-hept-6-ulosonate synthase: HZS55_09305.
* 2-Amino-3,7-dideoxy-D-threo-hept-6-ulosonic acid <=> 3-Dehydroquinate. 2-Amino-3,7-dideoxy-D-threo-hept-6-ulosonic acid + H2O + NAD+ <=> 3-Dehydroquinate + Ammonia + NADH + H+ (R08569, EC 1.4.1.24). Catalysed by 3-dehydroquinate synthase II: HZS55_09330.
* GDP <=> GTP. GTP + Pyruvate <=> GDP + Phosphoenolpyruvate (R00430, EC 2.7.1.40). Catalysed by pyruvate kinase: pyk.
* GTP <=> 3',5'-Cyclic GMP. GTP <=> 3',5'-Cyclic GMP + Diphosphate (R00434, EC 4.6.1.1). Catalysed by adenylate cyclase, class 2: cyaB (HZS55_17500).
* Xanthosine 5'-phosphate <=> Xanthosine. Xanthosine 5'-phosphate + H2O <=> Xanthosine + Orthophosphate (R02719, EC 3.1.3.5). Catalysed by 5'/3'-nucleotidase: surE.
* dGTP <=> dGMP. dGTP + H2O <=> dGMP + Diphosphate (R01855, EC 3.6.1.-). Catalysed by XTP/dITP diphosphohydrolase: HZS55_00045.
* Deoxyguanosine <=> dGMP. dGMP + H2O <=> Deoxyguanosine + Orthophosphate (R01968, EC 3.1.3.5). Catalysed by 5'/3'-nucleotidase: surE.
* GTP <=> 2-Amino-5-formylamino-6-(5-phospho-D-ribosylamino)pyrimidin-4(3H)-one. GTP + 3 H2O <=> 2-Amino-5-formylamino-6-(5-phospho-D-ribosylamino)pyrimidin-4(3H)-one + 2 Orthophosphate (R07306, EC 3.5.4.29). Catalysed by GTP cyclohydrolase IIa: HZS55_16335.
* GTP <=> 7,8-Dihydroneopterin 2',3'-cyclic phosphate. GTP + H2O <=> 7,8-Dihydroneopterin 2',3'-cyclic phosphate + Formate + Diphosphate (R10348, EC 3.5.4.39). Catalysed by GTP cyclohydrolase IV: HZS55_19685.
* Dihydrofolate <=> Folate. Dihydrofolate + NAD+ <=> Folate + NADH + H+ (R02235, EC 1.5.1.3). Catalysed by dihydrofolate reductase: HZS55_03225, HZS55_03500.
* Folate <=> Tetrahydrofolate. Tetrahydrofolate + 2 NAD+ <=> Folate + 2 NADH + 2 H+ (R00937, EC 1.5.1.3). Catalysed by dihydrofolate reductase: HZS55_03225, HZS55_03500.
* Tetrahydrofolate <=> 10-Formyltetrahydrofolate. 10-Formyltetrahydrofolate + H2O <=> Formate + Tetrahydrofolate (R00944, EC 3.5.1.10). Catalysed by formyltetrahydrofolate deformylase: HZS55_04985.
* Folinic acid <=> 5,10-Methenyltetrahydrofolate. ATP + Folinic acid + H+ <=> ADP + Orthophosphate + 5,10-Methenyltetrahydrofolate (R02301, EC 6.3.3.2). Catalysed by 5-formyltetrahydrofolate cyclo-ligase: HZS55_11640.
* Tetrahydrofolate <=> 5,10-Methenyltetrahydrofolate. 5'-Phosphoribosylglycinamide + 5,10-Methenyltetrahydrofolate + H2O <=> 5'-Phosphoribosyl-N-formylglycinamide + Tetrahydrofolate (R04326, EC 2.1.2.2). Catalysed by phosphoribosylglycinamide/phosphoribosylaminoimidazolecarboxamide formyltransferase: HZS55_11395.
* Folate <=> Tetrahydrofolate. Tetrahydrofolate + 2 NADP+ <=> Folate + 2 NADPH + 2 H+ (R00940, EC 1.5.1.3). Catalysed by dihydrofolate reductase: HZS55_03225, HZS55_03500.
* Dihydrofolate <=> Folate. Dihydrofolate + NADP+ <=> Folate + NADPH + H+ (R02236, EC 1.5.1.3). Catalysed by dihydrofolate reductase: HZS55_03225, HZS55_03500.
* L-Methionine <=> Methanethiol. O-Acetyl-L-homoserine + Methanethiol <=> L-Methionine + Acetate (R00651, EC 2.5.1.49). Catalysed by O-acetylhomoserine (thiol)-lyase: HZS55_03655, HZS55_20835.
* Thiosulfate <=> Sulfite. Thiosulfate + Cyanide ion <=> Sulfite + Thiocyanate (R01931, EC 2.8.1.1). Catalysed by thiosulfate/3-mercaptopyruvate sulfurtransferase: HZS55_06730, HZS55_06735, HZS55_17560.
* Adenylyl sulfate <=> P1,P4-Bis(5'-adenosyl)tetraphosphate. Adenylyl sulfate + ATP <=> Sulfate + P1,P4-Bis(5'-adenosyl)tetraphosphate (R01618, EC 2.7.7.53). Catalysed by ATP adenylyltransferase: HZS55_02305.
* AMP <=> Adenine. AMP + Diphosphate <=> Adenine + 5-Phospho-alpha-D-ribose 1-diphosphate (R00190, EC 2.4.2.7). Catalysed by adenine phosphoribosyltransferase: HZS55_10690, HZS55_19240.
* P1,P4-Bis(5'-adenosyl)tetraphosphate <=> ADP. ADP + ATP <=> Orthophosphate + P1,P4-Bis(5'-adenosyl)tetraphosphate (R00126, EC 2.7.7.53). Catalysed by ATP adenylyltransferase: HZS55_02305.
* ATP <=> 3',5'-Cyclic AMP. ATP <=> 3',5'-Cyclic AMP + Diphosphate (R00089, EC 4.6.1.1). Catalysed by adenylate cyclase, class 2: cyaB.
* 3',5'-Cyclic AMP <=> AMP. 3',5'-Cyclic AMP + H2O <=> AMP (R00191, EC 3.1.4.53). Catalysed by 3',5'-cyclic-AMP phosphodiesterase: HZS55_01610, HZS55_01835.
* dATP <=> dADP. dATP + Pyruvate <=> dADP + Phosphoenolpyruvate (R01138, EC 2.7.1.40). Catalysed by pyruvate kinase: pyk.
* dADP <=> dAMP. ATP + dAMP <=> ADP + dADP (R01547, EC 2.7.4.3). Catalysed by adenylate kinase: HZS55_13100, HZS55_15675; adenylate kinase: HZS55_15280.
* dAMP <=> Deoxyadenosine. dAMP + H2O <=> Deoxyadenosine + Orthophosphate (R02088, EC 3.1.3.5). Catalysed by 5'/3'-nucleotidase: surE.
* Cob(I)yrinate a,c diamide <=> Adenosyl cobyrinate a,c diamide. Cob(I)yrinate a,c diamide + ATP <=> Adenosyl cobyrinate a,c diamide + Triphosphate (R05220, EC 2.5.1.17). Catalysed by cob(I)alamin adenosyltransferase: HZS55_21535; cob(I)alamin adenosyltransferase: HZS55_07815.
* 1-(5'-Phosphoribosyl)-5-amino-4-imidazolecarboxamide <=> 5-Amino-4-imidazolecarboxyamide. 1-(5'-Phosphoribosyl)-5-amino-4-imidazolecarboxamide + Diphosphate <=> 5-Amino-4-imidazolecarboxyamide + 5-Phospho-alpha-D-ribose 1-diphosphate (R04378, EC 2.4.2.7). Catalysed by adenine phosphoribosyltransferase: HZS55_10690, HZS55_19240.
* 2-Oxobutanoate <=> Propanoyl-CoA. 2 Oxidized ferredoxin + 2-Oxobutanoate + CoA <=> 2 Reduced ferredoxin + Propanoyl-CoA + CO2 + 2 H+ (R01199, EC 1.2.7.1). Catalysed by pyruvate ferredoxin oxidoreductase alpha subunit: HZS55_11830; pyruvate ferredoxin oxidoreductase beta subunit: HZS55_11825.
* D-Fructose <=> D-Fructose 6-phosphate. ATP + D-Fructose <=> ADP + D-Fructose 6-phosphate (R00760, EC 2.7.1.4). Catalysed by fructokinase: HZS55_01110, HZS55_13760.
* D-Fructose 1-phosphate <=> Glycerone phosphate. D-Fructose 1-phosphate <=> Glycerone phosphate + D-Glyceraldehyde (R02568, EC 4.1.2.13). Catalysed by fructose-bisphosphate aldolase, class I: HZS55_09670; fructose-bisphosphate aldolase / 2-amino-3,7-dideoxy-D-threo-hept-6-ulosonate synthase: HZS55_09305.
* beta-D-Glucose <=> beta-D-Glucose 6-phosphate. ATP + beta-D-Glucose <=> ADP + beta-D-Glucose 6-phosphate (R01600, EC 2.7.1.2). Catalysed by glucokinase: HZS55_16445.
* alpha-D-Glucose <=> Dextrin. Dextrin + H2O <=> D-Glucose + Dextrin (R01791, EC 3.2.1.10). Catalysed by oligo-1,6-glucosidase: HZS55_12365, HZS55_12370.
* CMP <=> Cytidine. CMP + H2O <=> Cytidine + Orthophosphate (R00511, EC 3.1.3.5). Catalysed by 5'/3'-nucleotidase: surE.
* Cytidine <=> Uridine. Cytidine + H2O <=> Uridine + Ammonia (R01878, EC 3.5.4.5). Catalysed by cytidine deaminase: cdd (HZS55_17305).
* CDP <=> CMP. ATP + CMP <=> ADP + CDP (R00512, EC 2.7.4.25). Catalysed by CMP/dCMP kinase: HZS55_13115.
* dCTP <=> dUTP. dCTP + H2O <=> dUTP + Ammonia (R02325, EC 3.5.4.13). Catalysed by dCTP deaminase: HZS55_08555.
* dUDP <=> dUMP. ATP + dUMP <=> ADP + dUDP (R02098, EC 2.7.4.9). Catalysed by dTMP kinase: HZS55_07220.
* (S)-5-Amino-3-oxohexanoic acid <=> L-3-Aminobutyryl-CoA. (S)-5-Amino-3-oxohexanoic acid + Acetyl-CoA <=> L-3-Aminobutyryl-CoA + Acetoacetate (R10564, EC 2.3.1.247). Catalysed by 3-keto-5-aminohexanoate cleavage enzyme: HZS55_12685.
* L-Serine <=> 5,10-Methylenetetrahydromethanopterin. L-Serine + 5,6,7,8-Tetrahydromethanopterin <=> 5,10-Methylenetetrahydromethanopterin + Glycine + H2O (R09099, EC 2.1.2.1). Catalysed by glycine hydroxymethyltransferase: HZS55_18325.
* D-Glycerate <=> 2-Hydroxy-3-oxopropanoate. D-Glycerate + NAD+ <=> 2-Hydroxy-3-oxopropanoate + NADH + H+ (R01745, EC 1.1.1.60). Catalysed by 2-hydroxy-3-oxopropionate reductase: HZS55_17050.
* D-Glycerate <=> 2-Hydroxy-3-oxopropanoate. D-Glycerate + NADP+ <=> 2-Hydroxy-3-oxopropanoate + NADPH + H+ (R01747, EC 1.1.1.60). Catalysed by 2-hydroxy-3-oxopropionate reductase: HZS55_17050.
* Heme <=> Heme O. Heme + H2O + trans,trans-Farnesyl diphosphate <=> Heme O + Diphosphate (R07411, EC 2.5.1.141). Catalysed by heme o synthase: HZS55_09470.
* Heme O <=> Heme A. Heme O + H2O + 2 Acceptor <=> Heme A + 2 Reduced acceptor (R07412, EC 1.17.99.9). Catalysed by heme a synthase: HZS55_12055.
* alpha-D-Ribose 1-phosphate <=> D-Ribose 5-phosphate (R01057, EC 5.4.2.2, 5.4.2.7). Catalysed by phosphomannomutase / phosphoglucomutase: glmM; phosphopentomutase: HZS55_17285.
* UMP <=> Uridine. UMP + H2O <=> Uridine + Orthophosphate (R00963, EC 3.1.3.5). Catalysed by 5'/3'-nucleotidase: surE.
* UMP <=> Uracil. UMP + Diphosphate <=> Uracil + 5-Phospho-alpha-D-ribose 1-diphosphate (R00966, EC 2.4.2.9). Catalysed by uracil phosphoribosyltransferase: upp (HZS55_07250).

The pathway described above: Metabolic pathways - Halosimplex rubrum
KEGG pathway hrr01100
